Cysteine and methionine metabolism in Oceanobacillus massiliensis str. N'diop
Subsystem of 946235.3 (emmamglass/ProbioticsAndWomensHealth), a genome-scale metabolic model of Oceanobacillus massiliensis str. N'diop. It holds 31 reactions and 50 genes.
The model file names no subsystems; reactions are grouped by the subsystem or pathway that their identifiers have in BiGG, VMH, KEGG or MetaCyc, so a group may be only a fragment of its pathway.
Gene identifiers with a prefix, such as oih:OB2166, appear to be sequence matches in KEGG and can belong to other species.

1. (R)-2-hydroxyacid:NAD+ oxidoreductase (rxn04934_c), EC 1.1.1.272, 1.1.1.337
   (2R)-3-Sulfolactate + NAD <-> 3-Sulfopyruvate + NADH + H+  (cytosol)
   Genes: oih:OB2166

2. L-Cysteate:2-oxoglutarate aminotransferase (rxn33740_c), EC 2.6.1.1
   L-Cysteate + 2-Oxoglutarate <-> L-Glutamate + 3-Sulfopyruvate  (cytosol)
   Genes: max:MMALV_01630 or vig:BKP57_00055

3. 2-keto-4-methylthiobutyrate transamination (rxn32249_c), EC 2.6.1.5, 2.6.1.57
   4-methylthio 2-oxobutyrate + L-Glutamate <-> L-Methionine + 2-Oxoglutarate  (cytosol)
   Genes: ocn:CUC15_16070 or mdv:C5Q96_00430

4. 3-Sulfino-L-Alanine:2-Oxoglutarate Aminotransferase (rxn33295_c), EC 2.6.1.1
   3-Sulfinoalanine + 2-Oxoglutarate <-> 3-Sulfinopyruvate + L-Glutamate  (cytosol)
   Genes: max:MMALV_01630 or vig:BKP57_00055

5. CGT (rxn34671_c), EC 2.6.1.1, 2.6.1.3
   L-Glutamate + Mercaptopyruvate <-> 2-Oxoglutarate + L-Cysteine  (cytosol)
   Genes: max:MMALV_01630 or vig:BKP57_00055

6. L-Cysteine Hydrogen-Sulfide-Lyase (Deaminating; Pyruvate-Forming) (rxn33352_c), EC 4.1.99.1, 4.4.1.1, 4.4.1.28
   L-Cysteine + H2O -> H2S + NH3 + Pyruvate + H+  (cytosol)
   Genes: oih:OB2338 or fia:NA23_01565 or fno:Fnod_0217 or vne:CFK40_18120 or ocn:CUC15_07025

7. L-Cystine L-Cysteine-Lyase (Deaminating) (rxn01735_c), EC 4.4.1.1, 4.4.1.8
   L-Cystine + H2O <-> Thiocysteine + NH3 + Pyruvate  (cytosol)
   Genes: oih:OB2338 or fia:NA23_01565 or fno:Fnod_0217 or vne:CFK40_18120 or ocn:CUC15_07025

8. 3-Mercaptopyruvate:cyanide sulfurtransferase (rxn02229_c), EC 2.8.1.2
   Mercaptopyruvate + Sulfite <-> Pyruvate + H2S2O3  (cytosol)
   Genes: nph:NP_2670A or hwa:HQ_2288A or lao:AOX59_17105 or ocn:CUC15_02635 or asx:CDL62_08330

9. Cysteine Synthase (rxn32343_c), EC 2.5.1.47, 2.5.1.65
   H2S + O-Acetyl-L-serine -> Acetate + L-Cysteine  (cytosol)
   Genes: csr:Cspa_c17650 or ocn:CUC15_00410 or ocn:CUC15_09865 or toc:Toce_0711

10. O-Acetyl-L-Homoserine Succinate-Lyase (Adding Cysteine) (rxn33298_c), EC 2.5.1.48
   L-Cysteine + O-Acetyl-L-homoserine -> Acetate + H+ + Cystathionine  (cytosol)
   Genes: ocn:CUC15_08280

11. O-Succinylhomoserine (Thiol)-Lyase (rxn28045_c), EC 2.5.1.48, 4.2.99.9
   L-Cysteine + O-Succinyl-L-homoserine -> Succinate + H+ + (2R)-2-azaniumyl-4-{[(2R)-2-azaniumyl-2-carboxylatoethyl]sulfanyl}butanoate  (cytosol)
   Genes: ocn:CUC15_08280

12. Beta-cystathionase (rxn30634_c), EC 4.4.1.8
   (2R)-2-azaniumyl-4-{[(2R)-2-azaniumyl-2-carboxylatoethyl]sulfanyl}butanoate + H2O -> Homocysteine + NH3 + Pyruvate  (cytosol)
   Genes: oih:OB2338 or fia:NA23_01565 or fno:Fnod_0217 or vne:CFK40_18120

13. 5-Methyltetrahydropteroyltriglutamate---Homocysteine S-Methyltransferase (rxn35284_c), EC 2.1.1.14
   5-Methyltetrahydropteroyltri-L-glutamate + Homocysteine -> Tetrahydropteroyltri-L-glutamate + L-Methionine  (cytosol)
   Genes: ocn:CUC15_06675 or vim:GWK91_02030

14. L-Methionine methanethiol-lyase (deaminating) (rxn30731_c), EC 4.4.1.11
   H2O + L-Methionine -> 2-Oxobutyrate + MTTL + NH3  (cytosol)
   Genes: ppg:PputGB1_4541 or cbi:CLJ_B0032

15. Methionine Adenosyltransferase (rxn28979_c), EC 2.5.1.6
   H2O + ATP + L-Methionine -> Phosphate + PPi + S-Adenosyl-L-methionine + H+  (cytosol)
   Genes: kur:ASO14_1604 or oih:OB2314 or rst:ATY39_05635

16. DNA (cytosine-5-)-methyltransferase (rxn35283_c), EC 2.1.1.37
   DNA cytosine + S-Adenosyl-L-methionine <-> DNA 5-methylcytosine + S-Adenosyl-homocysteine + H+  (cytosol)
   Genes: gle:CJD39_08640 or sgq:SGLAD_v1c04160 or spa:M6_Spy1143 or amij:EQM06_03170 or amij:EQM06_03175 or ank:AnaeK_3948 or dit:C3V38_08255 or azi:AzCIB_0130

17. S-Adenosyl-L-homocysteine homocysteinylribohydrolase (rxn00143_c), EC 3.2.2.9
   H2O + S-Adenosyl-homocysteine <-> S-Ribosylhomocysteine + Adenine  (cytosol)
   Genes: ocn:CUC15_11610

18. S-Methyl-5'-Thioadenosine:Phosphate S-Methyl-5-Thio-Alpha-D-Ribosyl-Transferase (rxn01022_c), EC 2.4.2.28
   methylthioribose-1-phosphate + Adenine -> Phosphate + 5-Methylthioadenosine  (cytosol)
   Genes: tmr:Tmar_1098

19. Putrescine Aminopropyltransferase (rxn28988_c), EC 2.5.1.16
   S-Adenosylmethioninamine + Putrescine <-> 5-Methylthioadenosine + Spermidine + H+  (cytosol)
   Genes: rst:ATY39_05650 or ocn:CUC15_12530

20. S-Adenosylmethioninamine:Spermidine 3-Aminopropyltransferase (rxn34576_c), EC 2.5.1.16, 2.5.1.22
   Spermine + H+ + 5-Methylthioadenosine <-> Spermidine + S-Adenosylmethioninamine  (cytosol)
   Genes: rst:ATY39_05650 or ocn:CUC15_12530

21. 5'-methylthioadenosine nucleosidase (rxn30734_c), EC 3.2.2.16, 3.2.2.9
   H2O + 5-Methylthioadenosine <-> 5-Methylthio-D-ribose + Adenine  (cytosol)
   Genes: ocn:CUC15_11610

22. S-(5-deoxy-D-ribos-5-yl)-L-homocysteine homocysteine-lyase[(4S)-4,5-dihydroxypentan-2,3-dione-forming] (rxn14169_c), EC 4.4.1.21
   S-Ribosylhomocysteine -> N-(3-Oxododecanoyl)homoserine lactone + Homocysteine  (cytosol)
   Genes: oih:OB1107

23. 5-Methyltetrahydrofolate:L-homocysteine S-methyltransferase (rxn35345_c), EC 2.1.1.13
   5-Methyltetrahydrofolate + Homocysteine <-> L-Methionine + Tetrahydrofolate  (cytosol)
   Genes: daa:AKL17_2636

24. L-methionine:oxidized-thioredoxin S-oxidoreductase (rxn06077_c), EC 1.8.4.13, 1.8.4.14
   H2O + L-Methionine + trdox <-> L-Methionine S-oxide + trdrd  (cytosol)
   Genes: ocn:CUC15_12625

25. Adenosylmethionine Decarboxylase (rxn32132_c), EC 4.1.1.50
   S-Adenosyl-L-methionine + H+ -> CO2 + S-Adenosylmethioninamine  (cytosol)
   Genes: kur:ASO14_1602

26. Serine Acetyltransferase (rxn27109_c), EC 2.3.1.30
   Acetyl-CoA + L-Serine <-> CoA + O-Acetyl-L-serine  (cytosol)
   Genes: six:BSY16_3820 or vhl:BME96_00615 or mpl:Mpal_1220

27. Homoserine O-Succinyltransferase (rxn33981_c), EC 2.3.1.46
   Succinyl-CoA + L-Homoserine -> O-Succinyl-L-homoserine + CoA  (cytosol)
   Genes: pasa:BAOM_3383

28. METBALT-RXN (rxn27994_c), EC 2.5.1.48, 4.3.1.-
   H2O + O-Succinyl-L-homoserine -> NH3 + Succinate + H+ + 2-Oxobutyrate  (cytosol)
   Genes: ocn:CUC15_08280

29. Acetyl-CoA:L-homoserine O-acetyltransferase (rxn01303_c), EC 2.3.1.31
   Acetyl-CoA + L-Homoserine -> O-Acetyl-L-homoserine + CoA  (cytosol)
   Genes: pasa:BAOM_3383

30. L-Serine hydro-lyase (deaminating) (rxn00426_c), EC 4.3.1.17
   L-Serine <-> Dehydroalanine + H2O  (cytosol)
   Genes: vir:X953_12140 or vir:X953_12135

31. 3-Mercaptolactate:NAD+ oxidoreductase (rxn02228_c), EC 1.1.1.27
   3-Mercaptolactate + NAD <-> NADH + H+ + Mercaptopyruvate  (cytosol)
   Genes: bmur:ABE28_017530

Genes: oih:OB2166, oih:OB2338, fia:NA23_01565, fno:Fnod_0217, vne:CFK40_18120, ocn:CUC15_07025, ocn:CUC15_16070, mdv:C5Q96_00430, ppg:PputGB1_4541, cbi:CLJ_B0032, gle:CJD39_08640, sgq:SGLAD_v1c04160, spa:M6_Spy1143, amij:EQM06_03170, amij:EQM06_03175, ank:AnaeK_3948, dit:C3V38_08255, azi:AzCIB_0130, kur:ASO14_1604, oih:OB2314, rst:ATY39_05635, ocn:CUC15_12625, nph:NP_2670A, hwa:HQ_2288A, lao:AOX59_17105, ocn:CUC15_02635, asx:CDL62_08330, csr:Cspa_c17650, ocn:CUC15_00410, ocn:CUC15_09865, toc:Toce_0711, max:MMALV_01630, vig:BKP57_00055, oih:OB1107, six:BSY16_3820, vhl:BME96_00615, mpl:Mpal_1220, ocn:CUC15_06675, vim:GWK91_02030, pasa:BAOM_3383, daa:AKL17_2636, rst:ATY39_05650, ocn:CUC15_12530, tmr:Tmar_1098, vir:X953_12140, vir:X953_12135, bmur:ABE28_017530, kur:ASO14_1602, ocn:CUC15_11610, ocn:CUC15_08280